A KEGG organism pathway
Organism: Silurus meridionalis (southern catfish) (Eukaryotes > Animals > Fishes > Siluriformes)
Derived from the reference map by orthology, which does not show that the pathway is active here.

Reaction sequence 1:
1. alpha-D-Glucose => alpha-D-Glucose 6-phosphate. ATP + alpha-D-Glucose <=> ADP + alpha-D-Glucose 6-phosphate (R01786, EC 2.7.1.1, 2.7.1.2). Catalysed by hexokinase: hk1 (124375821), hkdc1 (124375835), hk2 (124380564); glucokinase: gck (124399852). Alternatively: alpha-D-Glucose + ADP <=> alpha-D-Glucose 6-phosphate + AMP (R09085, EC 2.7.1.147). Catalysed by ADP-dependent glucokinase: adpgk2 (124390557), adpgk (124392371).
2. alpha-D-Glucose 6-phosphate <=> D-Fructose 6-phosphate (R13199, EC 5.3.1.9). Catalysed by glucose-6-phosphate isomerase: gpia (124392733), gpib (124395329).
3. D-Fructose 6-phosphate => D-Fructose 1,6-bisphosphate. ATP + D-Fructose 6-phosphate <=> ADP + D-Fructose 1,6-bisphosphate (R00756, EC 2.7.1.11). Catalysed by 6-phosphofructokinase 1: pfkla (124382822), pfkpa (124383982), pfklb (124391414).
4. D-Fructose 1,6-bisphosphate <=> Glycerone phosphate + D-Glyceraldehyde 3-phosphate (R01068, EC 4.1.2.13). Catalysed by fructose-bisphosphate aldolase, class I: aldob (124386349), aldoab (124389257), aldoca (124394683), aldocb (124397988).
5. Glycerone phosphate <=> D-Glyceraldehyde 3-phosphate. D-Glyceraldehyde 3-phosphate <=> Glycerone phosphate (R01015, EC 5.3.1.1). Catalysed by triosephosphate isomerase (TIM): tpi1b (124385237).
6. D-Glyceraldehyde 3-phosphate <=> 3-Phospho-D-glyceroyl phosphate. D-Glyceraldehyde 3-phosphate + Orthophosphate + NAD+ <=> 3-Phospho-D-glyceroyl phosphate + NADH + H+ (R01061, EC 1.2.1.12). Catalysed by glyceraldehyde 3-phosphate dehydrogenase (phosphorylating): gapdh (124384832).
7. 3-Phospho-D-glyceroyl phosphate <=> 3-Phospho-D-glycerate. ATP + 3-Phospho-D-glycerate <=> ADP + 3-Phospho-D-glyceroyl phosphate (R01512, EC 2.7.2.3). Catalysed by phosphoglycerate kinase: pgk1 (124398267).
8. 3-Phospho-D-glycerate <=> 2-Phospho-D-glycerate. 2-Phospho-D-glycerate <=> 3-Phospho-D-glycerate (R01518, EC 5.4.2.11). Catalysed by 2,3-bisphosphoglycerate-dependent phosphoglycerate mutase: pgam2 (124398383), pgam1a (124398404).
9. 2-Phospho-D-glycerate <=> Phosphoenolpyruvate. 2-Phospho-D-glycerate <=> Phosphoenolpyruvate + H2O (R00658, EC 4.2.1.11). Catalysed by enolase 1/2/3: 124379377, 124382192, eno1b (124392291); enolase 4: eno4 (124389697).
10. Phosphoenolpyruvate => Pyruvate. ATP + Pyruvate <=> ADP + Phosphoenolpyruvate (R00200, EC 2.7.1.40). Catalysed by pyruvate kinase: pklr (124383783), pkmb (124391892), pkma (124395662).

Reaction sequence 2:
1. Acetyl-CoA + Oxaloacetate <=> Citrate. Citrate + CoA <=> Acetyl-CoA + H2O + Oxaloacetate (R00351, EC 2.3.3.1). Catalysed by citrate synthase: cs (124398870).
2. Citrate => Isocitrate. Citrate <=> cis-Aconitate + H2O (R01325, EC 4.2.1.3). Catalysed by aconitate hydratase: aco1 (124387328), aco2 (124389106). Then: Isocitrate <=> cis-Aconitate + H2O (R01900, EC 4.2.1.3). Catalysed by aconitate hydratase: aco1, aco2. Alternatively: Citrate <=> Isocitrate (R01324, EC 4.2.1.3). Catalysed by aconitate hydratase: aco1, aco2.
3. Isocitrate => 2-Oxoglutarate. Isocitrate + NADP+ <=> Oxalosuccinate + NADPH + H+ (R01899, EC 1.1.1.42). Catalysed by isocitrate dehydrogenase: idh1 (124382716), idh2 (124395588). Then: Oxalosuccinate <=> 2-Oxoglutarate + CO2 (R00268, EC 1.1.1.42). Catalysed by isocitrate dehydrogenase: idh1, idh2. Alternatively: Isocitrate + NADP+ <=> 2-Oxoglutarate + CO2 + NADPH + H+ (R00267, EC 1.1.1.42). Catalysed by isocitrate dehydrogenase: idh1, idh2. Alternatively: Isocitrate + NAD+ <=> 2-Oxoglutarate + CO2 + NADH + H+ (R00709, EC 1.1.1.41). Catalysed by isocitrate dehydrogenase (NAD+): idh3a (124392761), idh3b (124397942), 124398739, idh3g (124399285).
4. 2-Oxoglutarate + Enzyme N6-(lipoyl)lysine => [Dihydrolipoyllysine-residue succinyltransferase] S-succinyldihydrolipoyllysine. 2-Oxoglutarate + Thiamin diphosphate <=> 3-Carboxy-1-hydroxypropyl-ThPP + CO2 (R00621, EC 1.2.4.2). Catalysed by 2-oxoglutarate dehydrogenase E1 component: ogdhb (124393238), ogdhl (124394690), ogdha (124399826). Then: 3-Carboxy-1-hydroxypropyl-ThPP + Enzyme N6-(lipoyl)lysine <=> [Dihydrolipoyllysine-residue succinyltransferase] S-succinyldihydrolipoyllysine + Thiamin diphosphate (R03316, EC 1.2.4.2). Catalysed by 2-oxoglutarate dehydrogenase E1 component: ogdhb, ogdhl, ogdha. Alternatively: 2-Oxoglutarate + Enzyme N6-(lipoyl)lysine <=> [Dihydrolipoyllysine-residue succinyltransferase] S-succinyldihydrolipoyllysine + CO2 (R01700, EC 1.2.4.2). Catalysed by 2-oxoglutarate dehydrogenase E1 component: ogdhb, ogdhl, ogdha.
5. [Dihydrolipoyllysine-residue succinyltransferase] S-succinyldihydrolipoyllysine => Succinyl-CoA + Enzyme N6-(dihydrolipoyl)lysine. Succinyl-CoA + Enzyme N6-(dihydrolipoyl)lysine <=> CoA + [Dihydrolipoyllysine-residue succinyltransferase] S-succinyldihydrolipoyllysine (R02570, EC 2.3.1.61). Catalysed by 2-oxoglutarate dehydrogenase E2 component (dihydrolipoamide succinyltransferase): dlst (124389933).
6. Enzyme N6-(dihydrolipoyl)lysine => Enzyme N6-(lipoyl)lysine. Enzyme N6-(dihydrolipoyl)lysine + NAD+ <=> Enzyme N6-(lipoyl)lysine + NADH + H+ (R07618, EC 1.8.1.4). Catalysed by dihydrolipoyl dehydrogenase: dldh (124392208).
7. Succinyl-CoA <=> Succinate. GTP + Succinate + CoA <=> GDP + Orthophosphate + Succinyl-CoA (R00432, EC 6.2.1.4). Catalysed by succinyl-CoA synthetase alpha subunit: suclg1 (124381624); succinyl-CoA synthetase beta subunit: sucla2 (124385171), suclg2 (124402188). Alternatively: ITP + Succinate + CoA <=> IDP + Orthophosphate + Succinyl-CoA (R00727, EC 6.2.1.4). Catalysed by succinyl-CoA synthetase alpha subunit: suclg1; succinyl-CoA synthetase beta subunit: sucla2, suclg2.
8. Succinate <=> Fumarate. Quinone + Succinate <=> Hydroquinone + Fumarate (R02164, EC 1.3.5.1). Catalysed by succinate dehydrogenase (ubiquinone) flavoprotein subunit: sdha (124382240); succinate dehydrogenase (ubiquinone) iron-sulfur subunit: sdhb (124402625); succinate dehydrogenase (ubiquinone) cytochrome b560 subunit: sdhc (124403339); succinate dehydrogenase (ubiquinone) membrane anchor subunit: sdhdb (124394518).
9. Fumarate <=> (S)-Malate. (S)-Malate <=> Fumarate + H2O (R01082, EC 4.2.1.2). Catalysed by fumarate hydratase, class II: fh (124389179).
10. (S)-Malate <=> Oxaloacetate. (S)-Malate + NAD+ <=> Oxaloacetate + NADH + H+ (R00342, EC 1.1.1.37). Catalysed by malate dehydrogenase: mdh1aa (124377861), mdh1ab (124389975); malate dehydrogenase: mdh2 (124393746).

Reaction sequence 3:
1. D-Fructose 6-phosphate + D-Glyceraldehyde 3-phosphate <=> D-Erythrose 4-phosphate + D-Xylulose 5-phosphate (R01067, EC 2.2.1.1). Catalysed by transketolase: tkta (124400334).
2. D-Erythrose 4-phosphate + D-Fructose 6-phosphate <=> Sedoheptulose 7-phosphate + D-Glyceraldehyde 3-phosphate. Sedoheptulose 7-phosphate + D-Glyceraldehyde 3-phosphate <=> D-Erythrose 4-phosphate + D-Fructose 6-phosphate (R08575, EC 2.2.1.2). Catalysed by transaldolase: taldo1 (124395694).
3. Sedoheptulose 7-phosphate + D-Glyceraldehyde 3-phosphate <=> D-Ribose 5-phosphate + D-Xylulose 5-phosphate (R01641, EC 2.2.1.1). Catalysed by transketolase: tkta.
4. D-Xylulose 5-phosphate <=> D-Ribulose 5-phosphate. D-Ribulose 5-phosphate <=> D-Xylulose 5-phosphate (R01529, EC 5.1.3.1). Catalysed by ribulose-phosphate 3-epimerase: rpe (124382711).
5. D-Ribulose 5-phosphate <=> D-Ribose 5-phosphate. D-Ribose 5-phosphate <=> D-Ribulose 5-phosphate (R01056, EC 5.3.1.6). Catalysed by ribose 5-phosphate isomerase A: rpia (124402589).

Reaction sequence 4:
1. Glycine + Lipoylprotein <=> [Protein]-S8-aminomethyldihydrolipoyllysine + CO2 (R03425, EC 1.4.4.2). Catalysed by glycine cleavage system P protein (glycine dehydrogenase): gldc (124380515).
2. [Protein]-S8-aminomethyldihydrolipoyllysine + Tetrahydrofolate <=> Dihydrolipoylprotein + 5,10-Methylenetetrahydrofolate + Ammonia (R04125, EC 2.1.2.10). Catalysed by glycine cleavage system T protein (aminomethyltransferase): amt (124399464).
3. Dihydrolipoylprotein => Lipoylprotein. Dihydrolipoylprotein + NAD+ <=> Lipoylprotein + NADH + H+ (R03815, EC 1.8.1.4). Catalysed by dihydrolipoyl dehydrogenase: dldh.
4. From the substrate of step 2: Glycine + Tetrahydrofolate => Ammonia + 5,10-Methylenetetrahydrofolate. Glycine + Tetrahydrofolate + NAD+ <=> 5,10-Methylenetetrahydrofolate + Ammonia + CO2 + NADH + H+ (R01221, EC 1.4.1.27). Catalysed by glycine cleavage system P protein (glycine dehydrogenase): gldc; dihydrolipoyl dehydrogenase: dldh; glycine cleavage system T protein (aminomethyltransferase): amt; glycine cleavage system H protein: gcshb (124391737), gcsha (124395762).

Reaction sequence 5:
1. 3-Phospho-D-glycerate => 3-Phosphonooxypyruvate. 3-Phospho-D-glycerate + NAD+ <=> 3-Phosphonooxypyruvate + NADH + H+ (R01513, EC 1.1.1.95). Catalysed by D-3-phosphoglycerate dehydrogenase / 2-oxoglutarate reductase: phgdh (124383361).
2. 3-Phosphonooxypyruvate => O-Phospho-L-serine. O-Phospho-L-serine + 2-Oxoglutarate <=> 3-Phosphonooxypyruvate + L-Glutamate (R04173, EC 2.6.1.52). Catalysed by phosphoserine aminotransferase: 124380336, psat1 (124380778).
3. O-Phospho-L-serine => L-Serine. O-Phospho-L-serine + H2O <=> L-Serine + Orthophosphate (R00582, EC 3.1.3.3). Catalysed by phosphoserine phosphatase: psph (124403154).

Reaction sequence 6:
1. Propanoyl-CoA => (S)-Methylmalonyl-CoA. ATP + Propanoyl-CoA + HCO3- <=> ADP + Orthophosphate + (S)-Methylmalonyl-CoA (R01859, EC 6.4.1.3). Catalysed by propionyl-CoA carboxylase alpha subunit: pcca (124377925); propionyl-CoA carboxylase beta subunit: pccb (124395010).
2. (S)-Methylmalonyl-CoA => (R)-Methylmalonyl-CoA. (R)-Methylmalonyl-CoA <=> (S)-Methylmalonyl-CoA (R02765, EC 5.1.99.1). Catalysed by methylmalonyl-CoA/ethylmalonyl-CoA epimerase: mcee (124379934).
3. (R)-Methylmalonyl-CoA <=> Succinyl-CoA (R00833, EC 5.4.99.2). Catalysed by methylmalonyl-CoA mutase: mmut (124377311).

Reaction sequence 7 (genes listed for only part of it):
1. CO2 + D-Ribulose 1,5-bisphosphate => 3-Phospho-D-glycerate. Reaction R00024. No gene is listed for this step.
2. 3-Phospho-D-glycerate <=> 3-Phospho-D-glyceroyl phosphate. Reaction R01512 (pgk1), as in step 7 of reaction sequence 1.
3. 3-Phospho-D-glyceroyl phosphate <=> D-Glyceraldehyde 3-phosphate. Reaction R01061 (gapdh), as in step 6 of reaction sequence 1.
4. D-Glyceraldehyde 3-phosphate <=> Glycerone phosphate. Reaction R01015 (tpi1b), as in step 5 of reaction sequence 1.
5. D-Glyceraldehyde 3-phosphate + Glycerone phosphate <=> D-Fructose 1,6-bisphosphate. Reaction R01068 (aldob, aldoab, aldoca, aldocb), as in step 4 of reaction sequence 1.
6. D-Fructose 1,6-bisphosphate => D-Fructose 6-phosphate. D-Fructose 1,6-bisphosphate + H2O <=> D-Fructose 6-phosphate + Orthophosphate (R00762, EC 3.1.3.11). Catalysed by fructose-1,6-bisphosphatase I: 124380590, fbp2 (124380653), 124380913.
7. D-Fructose 6-phosphate + D-Glyceraldehyde 3-phosphate <=> D-Erythrose 4-phosphate + D-Xylulose 5-phosphate. Reaction R01067 (tkta), as in step 1 of reaction sequence 3.
8. D-Erythrose 4-phosphate + Glycerone phosphate => Sedoheptulose 1,7-bisphosphate. Sedoheptulose 1,7-bisphosphate <=> Glycerone phosphate + D-Erythrose 4-phosphate (R01829, EC 4.1.2.13). Catalysed by fructose-bisphosphate aldolase, class I: aldob, aldoab, aldoca, aldocb.
9. From the product of step 7: D-Erythrose 4-phosphate + D-Fructose 6-phosphate <=> Sedoheptulose 7-phosphate + D-Glyceraldehyde 3-phosphate. Reaction R08575 (taldo1), as in step 2 of reaction sequence 3.
10. From the product of step 8: Sedoheptulose 1,7-bisphosphate => Sedoheptulose 7-phosphate. Reaction R01845. No gene is listed for this step.
11. Sedoheptulose 7-phosphate + D-Glyceraldehyde 3-phosphate <=> D-Ribose 5-phosphate + D-Xylulose 5-phosphate. Reaction R01641 (tkta), as in step 3 of reaction sequence 3.
12. D-Ribose 5-phosphate <=> D-Ribulose 5-phosphate. Reaction R01056 (rpia), as in step 5 of reaction sequence 3.
13. From the product of step 11: D-Xylulose 5-phosphate <=> D-Ribulose 5-phosphate. Reaction R01529 (rpe), as in step 4 of reaction sequence 3.
14. D-Ribulose 5-phosphate => D-Ribulose 1,5-bisphosphate. Reaction R01523. No gene is listed for this step.

Reaction sequence 8 (genes listed for only part of it):
1. beta-D-Glucose 6-phosphate => D-Glucono-1,5-lactone 6-phosphate. beta-D-Glucose 6-phosphate + NADP+ <=> D-Glucono-1,5-lactone 6-phosphate + NADPH + H+ (R02736, EC 1.1.1.363, 1.1.1.49). Catalysed by glucose-6-phosphate 1-dehydrogenase: g6pd (124398953); hexose-6-phosphate dehydrogenase: h6pd (124384136). Alternatively: beta-D-Glucose 6-phosphate + NAD+ <=> D-Glucono-1,5-lactone 6-phosphate + NADH + H+ (R10907, EC 1.1.1.363). Catalysed by glucose-6-phosphate 1-dehydrogenase: g6pd.
2. D-Glucono-1,5-lactone 6-phosphate => 6-Phospho-D-gluconate. D-Glucono-1,5-lactone 6-phosphate + H2O <=> 6-Phospho-D-gluconate (R02035, EC 3.1.1.31). Catalysed by 6-phosphogluconolactonase: pgls (124376013); hexose-6-phosphate dehydrogenase: h6pd.
3. 6-Phospho-D-gluconate => D-Ribulose 5-phosphate. Reaction R01528 or R10221. No gene is listed for this step.
4. D-Ribulose 5-phosphate <=> D-Xylulose 5-phosphate. Reaction R01529 (rpe), as in step 4 of reaction sequence 3.
5. From the product of step 3: D-Ribulose 5-phosphate <=> D-Ribose 5-phosphate. Reaction R01056 (rpia), as in step 5 of reaction sequence 3.
6. D-Ribose 5-phosphate + D-Xylulose 5-phosphate <=> Sedoheptulose 7-phosphate + D-Glyceraldehyde 3-phosphate. Reaction R01641 (tkta), as in step 3 of reaction sequence 3.
7. Sedoheptulose 7-phosphate + D-Glyceraldehyde 3-phosphate <=> D-Erythrose 4-phosphate + D-Fructose 6-phosphate. Reaction R08575 (taldo1), as in step 2 of reaction sequence 3.
8. D-Erythrose 4-phosphate + D-Xylulose 5-phosphate <=> D-Fructose 6-phosphate + D-Glyceraldehyde 3-phosphate. Reaction R01067 (tkta), as in step 1 of reaction sequence 3.
9. D-Fructose 6-phosphate <=> alpha-D-Glucose 6-phosphate. Reaction R13199 (gpia, gpib), as in step 2 of reaction sequence 1.
10. alpha-D-Glucose 6-phosphate <=> beta-D-Glucose 6-phosphate (R02739, EC 5.3.1.9). Catalysed by glucose-6-phosphate isomerase: gpia, gpib.

Reaction sequence 9 (genes listed for only part of it):
1. D-Ribulose 1,5-bisphosphate => 2-Phosphoglycolate + 3-Phospho-D-glycerate. Reaction R03140. No gene is listed for this step.
2. 2-Phosphoglycolate => Glycolate. 2-Phosphoglycolate + H2O <=> Glycolate + Orthophosphate (R01334, EC 3.1.3.18). Catalysed by phosphoglycolate phosphatase: pgp (124388627).
3. Glycolate + Oxygen <=> Glyoxylate + Hydrogen peroxide (R00475, EC 1.1.3.15). Catalysed by (S)-2-hydroxy-acid oxidase: hao2 (124379342), hao1 (124389666).
4. Hydrogen peroxide => Oxygen. 2 Hydrogen peroxide <=> Oxygen + 2 H2O (R00009, EC 1.11.1.6). Catalysed by catalase: cat (124392486).
5. From the product of step 3: Glyoxylate + L-Glutamate => 2-Oxoglutarate + Glycine. Glycine + 2-Oxoglutarate <=> Glyoxylate + L-Glutamate (R00372, EC 2.6.1.44). Catalysed by alanine-glyoxylate transaminase / (R)-3-amino-2-methylpropionate-pyruvate transaminase: agxt2 (124398429); alanine-glyoxylate transaminase / serine-glyoxylate transaminase / serine-pyruvate transaminase: agxtb (124394223), agxta (124394267).
* Alternative to step 5: Glyoxylate => Glycine. L-Alanine + Glyoxylate <=> Pyruvate + Glycine (R00369, EC 2.6.1.44). Catalysed by alanine-glyoxylate transaminase / (R)-3-amino-2-methylpropionate-pyruvate transaminase: agxt2; alanine-glyoxylate transaminase / serine-glyoxylate transaminase / serine-pyruvate transaminase: agxtb, agxta.
6. Glycine => L-Serine. 5,10-Methylenetetrahydrofolate + Glycine + H2O <=> Tetrahydrofolate + L-Serine (R00945, EC 2.1.2.1). Catalysed by glycine hydroxymethyltransferase: shmt1 (124376054), shmt2 (124388464).
7. L-Serine + Glyoxylate <=> Hydroxypyruvate + Glycine (R00588, EC 2.6.1.45). Catalysed by alanine-glyoxylate transaminase / serine-glyoxylate transaminase / serine-pyruvate transaminase: agxtb, agxta.
8. Hydroxypyruvate => D-Glycerate. Reaction R01388 or R01392. No gene is listed for this step.
9. D-Glycerate => 3-Phospho-D-glycerate. Reaction R01514. No gene is listed for this step.
10. From the product of step 7: Glycine => Ammonia. Reaction R01221 (gldc, dldh, amt, gcshb, gcsha), as in step 4 of reaction sequence 4.

Reaction sequence 10 (genes listed for only part of it):
1. Propanoyl-CoA => Propenoyl-CoA. Electron-transferring flavoprotein + Propanoyl-CoA <=> Reduced electron-transferring flavoprotein + Propenoyl-CoA (R04432, EC 1.3.8.1). Catalysed by butyryl-CoA dehydrogenase: acads (124393505). Alternatively: Propanoyl-CoA + Oxygen <=> Propenoyl-CoA + Hydrogen peroxide (R12356, EC 1.3.3.6). Catalysed by acyl-CoA oxidase: acox3 (124387919), acox1 (124398926).
2. Propenoyl-CoA => 3-Hydroxypropionyl-CoA. 3-Hydroxypropionyl-CoA <=> Propenoyl-CoA + H2O (R03045, EC 4.2.1.17). Catalysed by enoyl-CoA hydratase: echs1 (124393984).
3. 3-Hydroxypropionyl-CoA => 3-Hydroxypropanoate. 3-Hydroxypropanoate + CoA <=> 3-Hydroxypropionyl-CoA + H2O (R03158, EC 3.1.2.4). Catalysed by 3-hydroxyisobutyryl-CoA hydrolase: hibch (124382927).
4. 3-Hydroxypropanoate => 3-Oxopropanoate. Reaction R01608. No gene is listed for this step.
5. 3-Oxopropanoate => Acetyl-CoA. 3-Oxopropanoate + CoA + NAD+ <=> Acetyl-CoA + CO2 + NADH + H+ (R00705, EC 1.2.1.18, 1.2.1.27). Catalysed by malonate-semialdehyde dehydrogenase (acetylating) / methylmalonate-semialdehyde dehydrogenase: aldh6a1 (124390333). Alternatively: 3-Oxopropanoate + CoA + NADP+ <=> Acetyl-CoA + CO2 + NADPH + H+ (R00706, EC 1.2.1.18). Catalysed by malonate-semialdehyde dehydrogenase (acetylating) / methylmalonate-semialdehyde dehydrogenase: aldh6a1.

Reaction sequence 11 (genes listed for only part of it):
1. Phosphoenolpyruvate => Oxaloacetate. Reaction R00345. No gene is listed for this step.
2. Oxaloacetate <=> L-Aspartate. L-Aspartate + 2-Oxoglutarate <=> Oxaloacetate + L-Glutamate (R00355, EC 2.6.1.1). Catalysed by aspartate aminotransferase, cytoplasmic: got1 (124376080), got1l1 (124399647); aspartate aminotransferase, mitochondrial: got2a (124396159).
3. L-Aspartate <=> Oxaloacetate. Reaction R00355 (got1, got1l1, got2a), as in step 2 of reaction sequence 11.
4. Oxaloacetate <=> (S)-Malate. Reaction R00342 (mdh1aa, mdh1ab, mdh2), as in step 10 of reaction sequence 2.
5. (S)-Malate <=> Pyruvate. (S)-Malate + NAD+ <=> Pyruvate + CO2 + NADH + H+ (R00214, EC 1.1.1.38). Catalysed by malate dehydrogenase (oxaloacetate-decarboxylating): me2 (124380530).
6. Pyruvate <=> L-Alanine. L-Alanine + 2-Oxoglutarate <=> Pyruvate + L-Glutamate (R00258, EC 2.6.1.2). Catalysed by alanine transaminase: gpt2 (124380087), 124387814, si:ch211-217a12.1 (124388953), gpt (124402788).
7. L-Alanine <=> Pyruvate. Reaction R00258 (gpt2, 124387814, si:ch211-217a12.1, gpt), as in step 6 of reaction sequence 11.
8. Pyruvate => Phosphoenolpyruvate. Reaction R00206. No gene is listed for this step.

Further reactions:
* Crotonoyl-CoA <=> (S)-3-Hydroxybutanoyl-CoA. (S)-3-Hydroxybutanoyl-CoA <=> Crotonoyl-CoA + H2O (R03026, EC 4.2.1.17). Catalysed by enoyl-CoA hydratase: echs1.
* Acetoacetyl-CoA <=> Acetyl-CoA. 2 Acetyl-CoA <=> CoA + Acetoacetyl-CoA (R00238, EC 2.3.1.9). Catalysed by acetyl-CoA C-acetyltransferase: acat2 (124377081), acat1 (124393364).
* (2S)-Ethylmalonyl-CoA <=> (2R)-Ethylmalonyl-CoA (R09979, EC 5.1.99.1). Catalysed by methylmalonyl-CoA/ethylmalonyl-CoA epimerase: mcee.
* Pyruvate => Oxaloacetate. ATP + Pyruvate + HCO3- <=> ADP + Orthophosphate + Oxaloacetate (R00344, EC 6.4.1.1). Catalysed by pyruvate carboxylase: pcxb (124386938), pcxa (124398036).
* D-Glycerate => 2-Phospho-D-glycerate. D-Glycerate + ATP <=> 2-Phospho-D-glycerate + ADP (R08572, EC 2.7.1.165). Catalysed by glycerate 2-kinase: glyctk (124389105).
* Acetate => Acetyl-CoA. ATP + Acetate + CoA <=> AMP + Diphosphate + Acetyl-CoA (R00235, EC 6.2.1.1). Catalysed by acetyl-CoA synthetase: acss1 (124390108), acss2 (124399011), acss2l (124403025).
* Glycerone => Glycerone phosphate. ATP + Glycerone <=> ADP + Glycerone phosphate (R01011, EC 2.7.1.29). Catalysed by triose/dihydroxyacetone kinase / FAD-AMP lyase (cyclizing): tkfc (124386696).
* (S)-Malate <=> Pyruvate + CO2. (S)-Malate + NADP+ <=> Pyruvate + CO2 + NADPH + H+ (R00216, EC 1.1.1.40). Catalysed by malate dehydrogenase (oxaloacetate-decarboxylating)(NADP+): me3 (124383248), me1 (124403293).
* D-Ribose 5-phosphate <=> 5-Phospho-alpha-D-ribose 1-diphosphate. ATP + D-Ribose 5-phosphate <=> AMP + 5-Phospho-alpha-D-ribose 1-diphosphate (R01049, EC 2.7.6.1). Catalysed by ribose-phosphate pyrophosphokinase: 124378313, prps1a (124379195), 124386459, 124401132, 124401137.
* 2-Oxoglutarate <=> L-Glutamate. L-Glutamate + NADP+ + H2O <=> 2-Oxoglutarate + Ammonia + NADPH + H+ (R00248, EC 1.4.1.3). Catalysed by glutamate dehydrogenase (NAD(P)+): glud1a (124375919), glud1b (124388649).
* Pyruvate => Acetyl-CoA. Pyruvate + CoA + NAD+ <=> Acetyl-CoA + CO2 + NADH + H+ (R00209, EC 1.2.1.104). Catalysed by pyruvate dehydrogenase E1 component subunit alpha: pdha1b (124375316), pdha1a (124379344); pyruvate dehydrogenase E1 component subunit beta: pdhb (124402318); dihydrolipoyl dehydrogenase: dldh; pyruvate dehydrogenase E2 component (dihydrolipoyllysine-residue acetyltransferase): dlat (124398127).
* Butanoyl-CoA => Crotonoyl-CoA. Butanoyl-CoA + FAD <=> FADH2 + Crotonoyl-CoA (R01175, EC 1.3.3.6, 1.3.8.1). Catalysed by acyl-CoA oxidase: acox3, acox1; butyryl-CoA dehydrogenase: acads.
* 2-Oxoglutarate => Succinyl-CoA. 2-Oxoglutarate + CoA + NAD+ <=> Succinyl-CoA + CO2 + NADH + H+ (R08549, EC 1.2.1.105). Catalysed by 2-oxoglutarate dehydrogenase E1 component: ogdhb, ogdhl, ogdha; dihydrolipoyl dehydrogenase: dldh; 2-oxoglutarate dehydrogenase E2 component (dihydrolipoamide succinyltransferase): dlst.
* alpha-D-Glucose 6-phosphate <=> beta-D-Fructose 6-phosphate (R02740, EC 5.3.1.9). Catalysed by glucose-6-phosphate isomerase: gpia, gpib.
* L-Serine => Ammonia + Pyruvate. L-Serine <=> Pyruvate + Ammonia (R00220, EC 4.3.1.17, 4.3.1.19). Catalysed by threonine dehydratase: 124395227; L-serine/L-threonine ammonia-lyase: 124381026, sdsl (124390492).
* Ammonia => Carbamoyl phosphate. 2 ATP + Ammonia + CO2 + H2O <=> 2 ADP + Orthophosphate + Carbamoyl phosphate (R00149, EC 6.3.4.16). Catalysed by carbamoyl-phosphate synthase (ammonia): cps1 (124383048).
* Formaldehyde => Formate. S-Formylglutathione + H2O <=> Formate + Glutathione (R00527, EC 3.1.2.12). Catalysed by S-formylglutathione hydrolase: esd (124382795).
* Formaldehyde => Formate. S-(Hydroxymethyl)glutathione + NAD+ <=> S-Formylglutathione + NADH + H+ (R06983, EC 1.1.1.284). Catalysed by S-(hydroxymethyl)glutathione dehydrogenase / alcohol dehydrogenase: 124385887, adh5 (124385937), 124401236.
* D-Glucono-1,5-lactone => D-Gluconic acid. D-Glucono-1,5-lactone + H2O <=> D-Gluconic acid (R01519, EC 3.1.1.17). Catalysed by gluconolactonase: rgn (124402986).

The pathway described above: Carbon metabolism - Silurus meridionalis (southern catfish)
KEGG pathway smeo01200
Class: Pathway map

Carbon metabolism is the most basic aspect of life. This map presents an overall view of central carbon metabolism, where the number of carbons is shown for each compound denoted by a circle, excluding a cofactor (CoA, CoM, THF, or THMPT) that is replaced by an asterisk. The map contains carbon utilization pathways of glycolysis (map00010), pentose phosphate pathway (map00030), and citrate cycle (map00020), and six known carbon fixation pathways (map00710 and map00720) as well as some pathways of methane metabolism (map00680). The six carbon fixation pathways are: (1) reductive pentose phosphate cycle (Calvin cycle) in plants and cyanobacteria that perform oxygenic photosynthesis, (2) reductive citrate cycle in photosynthetic green sulfur bacteria and some chemolithoautotrophs, (3) 3-hydroxypropionate bi-cycle in photosynthetic green nonsulfur bacteria, two variants of 4-hydroxybutyrate pathways in Crenarchaeota called (4) hydroxypropionate-hydroxybutyrate cycle and (5) dicarboxylate-hydroxybutyrate cycle, and (6) reductive acetyl-CoA pathway in methanogenic bacteria.

Modules complete in this genome:
* Serine biosynthesis, glycerate-3P => serine (M00020)
* Citrate cycle, first carbon oxidation, oxaloacetate => 2-oxoglutarate (M00010)
* Citrate cycle, second carbon oxidation, 2-oxoglutarate => oxaloacetate (M00011)
* Glycolysis, core module involving three-carbon compounds (M00002)
* PRPP biosynthesis, ribose-5P => PRPP (M00005)
* Glycolysis (Embden-Meyerhof pathway), glucose => pyruvate (M00001)
* Pentose phosphate pathway, non-oxidative phase, fructose-6P => ribose-5P (M00007)
* Citrate cycle (TCA cycle, Krebs cycle) (M00009)
* Propanoyl-CoA metabolism, propanoyl-CoA => succinyl-CoA (M00741)
* Glycine cleavage system (M00621)
* Pyruvate oxidation, pyruvate => acetyl-CoA (M00307)
